AGORA2 Shigella flexneri 2a str 2457T: Others
Organism: Shigella flexneri 2a str 2457T
4 reactions and 4 genes.

1. Carnityl-CoA dehydratse (CRNCDH), EC 4.2.1.149
   L-Carnitinyl-CoA <-> crotonobetainyl-CoA + H2O  (cytosol)
   Genes: S_RS00185

2. 2,3-dihydroxybenzoate adenylate synthase (DHBS), EC 2.7.7.58
   2,3-Dihydroxybenzoate + ATP + H+ -> (2,3-Dihydroxybenzoyl)adenylate + Diphosphate  (cytosol)
   Genes: S_RS02700

3. NADPH protein-disulfide oxidoreductase (PRODTHLOX)
   NADP+ + Protein dithiol <-> H+ + NADPH + Protein disulfide  (cytosol)
   Genes: S_RS23785

4. Peptide-methionine thioredoxin-disulfide S-oxidoreductase (TRDOXOX)
   H2O + Peptide-L-methionine + Oxidized thioredoxin <-> Peptide-L-methionine (R)-S-oxide + Reduced thioredoxin  (cytosol)
   Genes: S_RS08205

Genes: S_RS00185, S_RS02700, S_RS23785, S_RS08205